946235.3 (emmamglass/ProbioticsAndWomensHealth): Butanoate metabolism
Organism: Oceanobacillus massiliensis str. N'diop
10 reactions and 7 genes.
The model file names no subsystems; reactions are grouped by the subsystem or pathway that their identifiers have in BiGG, VMH, KEGG or MetaCyc, so a group may be only a fragment of its pathway.
The model names genes by KEGG entries, such as cck:Ccar_00050. These are probably homologs, not this organism's own genes.

reaction | equation | compartment | EC | gene rule | PMID
rxn02527_c: rxn02527 | Butanal + NADH + H+ <-> n-Butanol + NAD | cytosol | 1.1.1.- | cck:Ccar_00050 | -
rxn19673_c: ENZRXN-201-RXN | NADPH + H+ + Butanal <-> NADP + n-Butanol | cytosol | 1.1.1.- | cck:Ccar_00050 | -
rxn00988_c: Acetoacetate:CoA ligase (AMP-forming) | ATP + CoA + Acetoacetate -> PPi + AMP + H+ + Acetoacetyl-CoA | cytosol | 6.2.1.16 | vhl:BME96_01635 | -
rxn00160_c: (R)-Malate:NAD+ oxidoreductase (decarboxylating) | D-Malate + NAD <-> NADH + CO2 + Pyruvate | cytosol | 1.1.1.83 | oih:OB0661 | -
rxn01686_c: (S,S)-Butane-2,3-diol:NAD+ oxidoreductase | (S,S)-2,3-Butanediol + NAD <-> NADH + H+ + ACTN | cytosol | 1.1.1.76 | mop:Mesop_2655 or seps:DP17_1266 | -
rxn01685_c: Acetoin:NAD+ oxidoreductase | ACTN + NAD <-> DTYL + NADH + H+ | cytosol | 1.1.1.-, 1.1.1.304, 1.1.1.5 | mop:Mesop_2655 or seps:DP17_1266 | -
rxn15373_c: (R)-Acetoin:NAD+ oxidoreductase | (-)-acetoin + NAD <-> NADH + H+ + DTYL | cytosol | 1.1.1.303 | seps:DP17_1266 | -
rxn02112_c: (R,R)-Butane-2,3-diol:NAD+ oxidoreductase | BDOH + NAD <-> NADH + H+ + ACTN | cytosol | 1.1.1.4 | seps:DP17_1266 | -
rxn01236_c: Atp:Butanoate 1-Phosphotransferase | Butyrate + ATP <-> Butanoylphosphate + ADP | cytosol | 2.7.2.7 | vir:X953_10425 | -
rxn00871_c: Butanoyl-Coa:Phosphate Butanoyltransferase | Phosphate + Butyryl-CoA <-> Butanoylphosphate + CoA | cytosol | 2.3.1.19 | ddf:DEFDS_1240 | -